One subsystem of Model Exported from COBRA Toolbox (emilpaulitz/PCM), a genome-scale metabolic model of an organism or community that the file does not name: 3 reactions and 3 genes.

1. acetyl-CoA:acetyl-CoA C-acetyltransferase, EC 2.3.1.16, 2.3.1.9
   2 [FA0705] CoA 2:0 [Acetyl coenzyme A] + 4 H+, proton <=> CoA + Acetoacetyl-CoA  (chloroplast)
   Genes: lcl_JAAGAX010000018.1_prot_KAF2284751.1_336
   Note: Evidence and GPR from Uniprot or BRENDA

2. malonyl-CoA:[acyl-carrier-protein] S-malonyltransferase, EC 2.3.1.39, 2.3.1.85, 2.3.1.86, 2.3.1.-
   [FA0705] CoA 3:1;O2 [Malonyl-Coenzyme A] + holo-[acyl-carrier-protein] <=> CoA + Malonyl-acyl-carrier-protein  (chloroplast)

3. Acyl-[acyl-carrier-protein]:malonyl-[acyl-carrier-protein] C-acyltransferase (decarboxylating), EC 2.3.1.41
   H+, proton + Malonyl-acyl-carrier-protein + Acetyl-[acyl-carrier protein] <=> CO2, carbon dioxide + holo-[acyl-carrier-protein] + [FA0706] 4:0-acp [Acetoacetyl-(acyl-carrier-protein)]  (chloroplast)
   Genes: GH714_005085 or GH714_038203

Subsystem: Fatty acid metabolism